Sphingolipid metabolism in Pseudomonas aeruginosa DK2
Subsystem of AGORA2 Pseudomonas aeruginosa DK2, a genome-scale metabolic model of Pseudomonas aeruginosa DK2, version 2.01. It holds 4 reactions and 2 genes.
Reactions are grouped by the subsystem they have in other AGORA2 strains.

1. N-Acetyl-D-galactosaminyl-(N-acetylneuraminyl)-D-galactosyl-D-glucosylceramide Hydrolase
   N-Acetyl-D-galactosaminyl-1,4-beta-N-acetylneuraminyl-2,3-alpha-D- galactosyl-1,4-beta-D-glucosylceramide + H2O <=> N-acetylneuraminate + GA2  (cytoplasm)
   Genes: WP_003113557.1

2. (N-Acetylneuraminyl)-D-galactosyl-D-glucosylceramide hydrolase
   beta-D-Galactosyl-1,4-beta-D-glucosylceramide + N-acetylneuraminate <=> alpha-N-acetylneuraminosyl-(2->3)-beta-D-galactosyl-(1->4)-beta-D-glucosylceramide(1-) + H2O  (cytoplasm)
   Genes: WP_003113557.1

3. Sialidase, Cytosol (Neu2)
   N-acetylneuraminosyl-D-galactosyl-N-acetyl-D-galactosaminyl-(N-acetylneuraminosyl)-D-galactosyl-D-glucosylceramide dianion + H2O => N-acetylneuraminate + ganglioside GM1  (cytoplasm)
   Genes: WP_003113557.1

4. Sphingomyelin Synthase (Homo Sapiens)
   N-acylsphingosine + Phosphatidylcholine => diglyceride + sphingomyelin betaine  (cytoplasm)
   Genes: WP_003112880.1

Genes: WP_003113557.1, WP_003112880.1